One subsystem of 370_genome (pavan-kumar-s/community_modelling), a genome-scale metabolic model of an organism or community that the file does not name: 42 reactions and 2 genes.

1. 2,5-dioxopentanoate:NADP+ 5-oxidoreductase, EC 1.2.1.3, 1.1.1.70
   H2O + NADP + 2,5-Dioxopentanoate <-> 2 H+ + 2-Oxoglutarate + NADPH  (cytosol)
   Genes: NODE_2_449791_447245

2. Acetaldehyde:NAD+ oxidoreductase, EC 1.2.1.3, 1.1.1.70
   H2O + NAD + Acetaldehyde -> 2 H+ + NADH + Acetate  (cytosol)
   Genes: NODE_2_449791_447245

3. 3-aminopropanal:NAD+ oxidoreductase, EC 1.2.1.3, 1.1.1.70
   2 H+ + NADH + beta-Alanine <-> H2O + NAD + 3-Aminopropanal  (cytosol)
   Genes: NODE_2_449791_447245

4. D-Glyceraldehyde:NAD+ oxidoreductase, EC 1.2.1.3, 1.1.1.70
   H2O + NAD + D-Glyceraldehyde -> 2 H+ + NADH + Glycerate  (cytosol)
   Genes: NODE_2_449791_447245

5. 4-Aminobutyraldehyde:NAD+ oxidoreductase, EC 1.2.1.3, 1.1.1.70
   H2O + NADP + 4-Aminobutanal -> 2 H+ + NADPH + GABA  (cytosol)
   Genes: NODE_2_449791_447245

6. Tryptamine:oxygen oxidoreductase(deaminating)(flavin-containing), EC 1.4.3.4, 1.4.3.9
   H2O + O2 + Tryptamine -> NH3 + H2O2 + Indoleacetaldehyde  (cytosol)
   Genes: NODE_2_583534_582386

7. Indole-3-acetaldehyde:NAD+ oxidoreductase, EC 1.2.1.3, 1.1.1.70
   H2O + NAD + Indoleacetaldehyde <-> 2 H+ + NADH + Indoleacetate  (cytosol)
   Genes: NODE_2_449791_447245

8. Tyramine:oxygen oxidoreductase(deaminating)(flavin-containing), EC 1.4.3.4, 1.4.3.9
   H2O + O2 + Tyramine -> NH3 + H2O2 + 4-Hydroxyphenylacetaldehyde  (cytosol)
   Genes: NODE_2_583534_582386

9. Aminoacetone:oxygen oxidoreductase(deaminating)(flavin-containing), EC 1.4.3.4, 1.4.3.9
   H2O + O2 + Aminoacetone -> NH3 + H2O2 + 2-Oxopropanal  (cytosol)
   Genes: NODE_2_583534_582386

10. ALDEHYDE DEHYDROGENASE, EC 1.2.1.3, 1.1.1.70
   H2O + NAD + 2-Oxopropanal -> Pyruvate + 2 H+ + NADH  (cytosol)
   Genes: NODE_2_449791_447245

11. 4-[(1R)-2-Amino-1-hydroxyethyl]-1,2-benzenediol:oxygen oxidoreductase(deaminating)(flavin-containing), EC 1.4.3.4, 1.4.3.9
   H2O + O2 + Arterenol -> NH3 + H2O2 + 3,4-Dihydroxymandelaldehyde  (cytosol)
   Genes: NODE_2_583534_582386

12. 3,4-Dihydroxymandelaldehyde:NAD+ oxidoreductase, EC 1.2.1.3, 1.1.1.70
   H2O + NAD + 3,4-Dihydroxymandelaldehyde <-> 2 H+ + NADH + Dihydroxymandelic acid  (cytosol)
   Genes: NODE_2_449791_447245

13. 4-aminobutanal:NAD+ 1-oxidoreductase, EC 1.2.1.3, 1.1.1.70
   H2O + NAD + 4-Aminobutanal -> 2 H+ + NADH + GABA  (cytosol)
   Genes: NODE_2_449791_447245

14. Phenethylamine:oxygen oxidoreductase (deaminating), EC 1.4.3.4, 1.4.3.9
   H2O + O2 + Phenethylamine -> NH3 + H2O2 + alpha-Tolualdehyde  (cytosol)
   Genes: NODE_2_583534_582386

15. 5-Hydroxytryptamine:oxygen oxidoreductase(deaminating)(flavin-containing), EC 1.4.3.4, 1.4.3.9
   H2O + O2 + Serotonin -> NH3 + H2O2 + 5-Hydroxyindoleacetaldehyde  (cytosol)
   Genes: NODE_2_583534_582386

16. 5-Hydroxyindoleacetaldehyde:NAD+ oxidoreductase, EC 1.2.1.3, 1.1.1.70
   H2O + NAD + 5-Hydroxyindoleacetaldehyde <-> 2 H+ + NADH + 5-Hydroxyindoleacetate  (cytosol)
   Genes: NODE_2_449791_447245

17. 4-[(1R)-1-Hydroxy-2-(methylamino)ethyl]-1,2-benzenediol:oxygen oxidoreductase(deaminating)(flavin-containing), EC 1.4.3.4, 1.4.3.9
   H2O + O2 + L-Adrenaline -> H2O2 + Methanamine + 3,4-Dihydroxymandelaldehyde  (cytosol)
   Genes: NODE_2_583534_582386

18. 2-Propyn-1-al:NAD+ oxidoreductase, EC 1.2.1.3, 1.1.1.70
   H2O + NAD + 2-Propyn-1-al <-> 2 H+ + NADH + Propynoate  (cytosol)
   Genes: NODE_2_449791_447245

19. D-Glucuronolactone:NAD+ oxidoreductase, EC 1.2.1.3, 1.1.1.70
   2 H2O + NAD + Glucurone -> 3 H+ + NADH + D-Glucarate  (cytosol)
   Genes: NODE_2_449791_447245

20. 4-Trimethylammoniobutanal:NAD+ 1-oxidoreductase, EC 1.2.1.3, 1.1.1.70
   H2O + NAD + 4-Trimethylammoniobutanal <-> 2 H+ + NADH + gamma-butyrobetaine  (cytosol)
   Genes: NODE_2_449791_447245

21. (S)-Methylmalonate semialdehyde:NAD+ oxidoreductase, EC 1.2.1.3, 1.1.1.70
   H2O + NAD + 3-Oxo-2-methylpropanoate <-> 2 H+ + NADH + Methylmalonate  (cytosol)
   Genes: NODE_2_449791_447245

22. N-Acetylputrescine:oxygen oxidoreductase(deaminating)(flavin-containing), EC 1.4.3.4, 1.4.3.9
   H2O + O2 + N-Acetylputrescine -> NH3 + H2O2 + N4-Acetylaminobutanal  (cytosol)
   Genes: NODE_2_583534_582386

23. N4-Acetylaminobutanal:NAD+ oxidoreductase, EC 1.2.1.3, 1.1.1.70
   H2O + NAD + N4-Acetylaminobutanal <-> 2 H+ + NADH + 4-Acetamidobutanoate  (cytosol)
   Genes: NODE_2_449791_447245

24. Imidazole acetaldehyde:NAD+ oxidoreductase, EC 1.2.1.3, 1.1.1.70
   H2O + NAD + Imidazole acetaldehyde <-> 2 H+ + NADH + 4-Imidazoleacetate  (cytosol)
   Genes: NODE_2_449791_447245

25. 4-(2-Aminoethyl)-1,2-benzenediol:oxygen oxidoreductase(deaminating)(flavin-containing), EC 1.4.3.4, 1.4.3.9
   H2O + O2 + Dopamine -> NH3 + H2O2 + Protocatechuatealdehyde  (cytosol)
   Genes: NODE_2_583534_582386

26. 3,4-Dihydroxyphenylacetaldehyde:NAD+ oxidoreductase, EC 1.2.1.3, 1.1.1.70
   H2O + NAD + Protocatechuatealdehyde <-> 2 H+ + NADH + Homoprotocatechuate  (cytosol)
   Genes: NODE_2_449791_447245

27. 3alpha,7alpha-Dihydroxy-5beta-cholestan-26-al:NAD+ oxidoreductase, EC 1.2.1.3, 1.1.1.70
   H2O + NAD + 3alpha,7alpha-Dihydroxy-5beta-cholestan-26-al <-> 2 H+ + NADH + 3alpha,7alpha-Dihydroxy-5beta-cholestanate  (cytosol)
   Genes: NODE_2_449791_447245

28. N-Methylhistamine:oxygen oxidoreductase (deaminating) (copper-containing), EC 1.4.3.4, 1.4.3.9
   H2O + O2 + 3-Methylhistamine -> NH3 + H2O2 + Methylimidazoleacetaldehyde  (cytosol)
   Genes: NODE_2_583534_582386

29. 3-Methoxytyramine:oxygen oxidoreductase (deaminating) (copper-containing), EC 1.4.3.4, 1.4.3.9
   H2O + O2 + 3-Methoxytyramine -> NH3 + H2O2 + 3-Methoxy-4-hydroxyphenylacetaldehyde  (cytosol)
   Genes: NODE_2_583534_582386

30. L-Normetanephrine:oxygen oxidoreductase (deaminating) (copper-containing), EC 1.4.3.4, 1.4.3.9
   H2O + O2 + L-Normetanephrine -> NH3 + H2O2 + 3-Methoxy-4-hydroxyphenylglycolaldehyde  (cytosol)
   Genes: NODE_2_583534_582386

31. 3-Methoxy-4-hydroxyphenylglycolaldehyde:NAD+ oxidoreductase, EC 1.2.1.3, 1.1.1.70
   H2O + NAD + 3-Methoxy-4-hydroxyphenylglycolaldehyde <-> 2 H+ + NADH + Vanillylmandelic acid  (cytosol)
   Genes: NODE_2_449791_447245

32. L-Metanephrine:oxygen oxidoreductase (deaminating) (flavin-containing), EC 1.4.3.4, 1.4.3.9
   H2O + O2 + L-Metanephrine -> H2O2 + Methanamine + 3-Methoxy-4-hydroxyphenylglycolaldehyde  (cytosol)
   Genes: NODE_2_583534_582386

33. 3-Hydroxykynurenamine:oxygen oxidoreductase(deaminating)(flavin-containing), EC 1.4.3.4, 1.4.3.9
   O2 + 3-Hydroxykynurenamine -> NH3 + H2O2 + Quinoline-4,8-diol  (cytosol)
   Genes: NODE_2_583534_582386

34. 5-Hydroxykynurenamine:oxygen oxidoreductase(deaminating)(flavin-containing), EC 1.4.3.4, 1.4.3.9
   O2 + 5-Hydroxykynurenamine -> NH3 + H2O2 + Quinoline-4,6-diol  (cytosol)
   Genes: NODE_2_583534_582386

35. Chloroacetaldehyde:NAD+ oxidoreductase, EC 1.2.1.3, 1.1.1.70
   H2O + NAD + 2-Chloroethanal <-> 2 H+ + NADH + Chloroacetic acid  (cytosol)
   Genes: NODE_2_449791_447245

36. Aldehyde:NAD+ oxidoreductase, EC 1.2.1.3, 1.1.1.70
   H2O + NAD + Perillaldehyde <-> 2 H+ + NADH + Perillic acid  (cytosol)
   Genes: NODE_2_449791_447245

37. 1-octanal dehydrogenase (NAD+), EC 1.2.1.3, 1.1.1.70
   H2O + NAD + octanal <-> 2 H+ + NADH + octanoate  (cytosol)
   Genes: NODE_2_449791_447245

38. fatty aldehyde dehydrogenase, EC 1.2.1.3, 1.1.1.70
   H2O + NAD + 1-Octanal <-> 2 H+ + NADH + octanoate  (cytosol)
   Genes: NODE_2_449791_447245

39. didemethylcitalopram:oxygen oxidoreductase(deaminating)(flavin-containing), EC 1.4.3.4, 1.4.3.9
   H2O + O2 + Didemethylcitalopram -> NH3 + H2O2 + Citalopram aldehyde  (cytosol)
   Genes: NODE_2_583534_582386

40. Citalopram:oxygen oxidoreductase(deaminating)(flavin-containing), EC 1.4.3.4, 1.4.3.9
   H2O + O2 + Citalopram -> H2O2 + Citalopram aldehyde + (CH3)2NH  (cytosol)
   Genes: NODE_2_583534_582386

41. Demethylcitalopram:oxygen oxidoreductase(deaminating)(flavin-containing), EC 1.4.3.4, 1.4.3.9
   H2O + O2 + Demethylcitalopram -> H2O2 + Methanamine + Citalopram aldehyde  (cytosol)
   Genes: NODE_2_583534_582386

42. 3-Butyn-1-al:NAD+ oxidoreductase, EC 1.2.1.3, 1.1.1.70
   H2O + NAD + 3-Butyn-1-al <-> 2 H+ + NADH + 3-Butynoate  (cytosol)
   Genes: NODE_2_449791_447245

Genes: NODE_2_449791_447245, NODE_2_583534_582386

Subsystem: putrescine degradation III